Transport, extracellular in Corynebacterium variabile DSM 44702
Subsystem of KBase model GCF_000179395.2, a genome-scale metabolic model of Corynebacterium variabile DSM 44702. It holds 3 reactions and 2 genes.
The model file names no subsystems; reactions are grouped by the subsystem or pathway that their identifiers have in BiGG, VMH, KEGG or MetaCyc, so a group may be only a fragment of its pathway.

- L-Proline [extracellular space] + Na+ [extracellular space] <=> L-Proline [cytosol] + Na+ [cytosol]. Na+/Proline-L symporter, encoded by CVAR_RS09700.
- H+ [extracellular space] + L-Lactate [extracellular space] <=> H+ [cytosol] + L-Lactate [cytosol]. L-lactate reversible transport via proton symport, encoded by CVAR_RS02900.
- Ca2+ [extracellular space] + H+ [cytosol] => Ca2+ [cytosol] + H+ [extracellular space]. calcium transport in/out via proton antiporter (EC 2.A.19.-.-), no gene assigned.

Genes: CVAR_RS09700, CVAR_RS02900